Cardiolipin Biosynthesis CL(i-12:0/i-15:0/22:0/24:0) (PW597465)

Organism: Bos taurus
Category: Metabolic
Propagated by homology from PW412474

Description:
Cardiolipin (CL) is an important component of the inner mitochondrial membrane where it constitutes about 20% of the total lipid composition. It is essential for the optimal function of numerous enzymes that are involved in mitochondrial energy metabolism (Wikipedia). Cardiolipin biosynthesis occurs mainly in the mitochondria, but there also exists an alternative synthesis route for CDP-diacylglycerol that takes place in the endoplasmic reticulum. This second route may supplement this pathway. All membrane-localized enzymes are coloured dark green in the image. First, dihydroxyacetone phosphate (or glycerone phosphate) from glycolysis is used by the cytosolic enzyme glycerol-3-phosphate dehydrogenase [NAD(+)] to synthesize sn-glycerol 3-phosphate. Second, the mitochondrial outer membrane enzyme glycerol-3-phosphate acyltransferase esterifies an acyl-group to the sn-1 position of sn-glycerol 3-phosphate to form 1-acyl-sn-glycerol 3-phosphate (lysophosphatidic acid or LPA). Third, the enzyme 1-acyl-sn-glycerol-3-phosphate acyltransferase converts LPA into phosphatidic acid (PA or 1,2-diacyl-sn-glycerol 3-phosphate) by esterifying an acyl-group to the sn-2 position of the glycerol backbone. PA is then transferred to the inner mitochondrial membrane to continue cardiolipin synthesis. Fourth, magnesium-dependent phosphatidate cytidylyltransferase catalyzes the conversion of PA into CDP-diacylglycerol. Fifth, CDP-diacylglycerol--glycerol-3-phosphate 3-phosphatidyltransferase synthesizes phosphatidylglycerophosphate (PGP). Sixth, phosphatidylglycerophosphatase and protein-tyrosine phosphatase dephosphorylates PGP to form phosphatidylglycerol (PG). Last, cardiolipin synthase catalyzes the synthesis of cardiolipin by transferring a phosphatidyl group from a second CDP-diacylglycerol to PG. It requires a divalent metal cation cofactor.

Proteins:
Glycerol-3-phosphate dehydrogenase [NAD(+)], cytoplasmic (GPD1, Q5EA88); Glycerol-3-phosphate dehydrogenase [NAD(+)], cytoplasmic (GPD1, Q2HJE6); Phosphatidate cytidylyltransferase 2 (CDS2, A0JNC1); CDP-diacylglycerol--glycerol-3-phosphate 3-phosphatidyltransferase, mitochondrial (PGS1, Q2KJ28); Glycerol-3-phosphate acyltransferase; 1-Acyl-sn-glycerol-3-phosphate acyltransferase epsilon; Phosphatidylglycerophosphatase and protein-tyrosine phosphatase 1; Cardiolipin synthase

Genes in the diagram:
GPAM, AGPAT4, PTPMT1, CRLS1

Metabolites:
CDP-DG(22:0/24:0); CDP-DG(i-12:0/i-15:0); Coenzyme A; Cytidine monophosphate; Cytidine triphosphate; Dihydroxyacetone phosphate; Glycerol 3-phosphate; Hydrogen Ion; Isododecanoyl-CoA; Isopentadecanoyl-CoA; LysoPA(i-12:0/0:0); NAD; NADH; PA(i-12:0/i-15:0); PG(16:0/16:0); PGP(i-12:0/i-15:0); Phosphate; Pyrophosphate; Water

Reactions among these elements:
1. Dihydroxyacetone phosphate + NADH => Glycerol 3-phosphate + NAD; catalysed by Glycerol-3-phosphate dehydrogenase [NAD(+)], cytoplasmic (GPD1)
2. Isododecanoyl-CoA + Glycerol 3-phosphate => Coenzyme A + LysoPA(i-12:0/0:0); catalysed by Glycerol-3-phosphate acyltransferase
3. LysoPA(i-12:0/0:0) + Isopentadecanoyl-CoA => PA(i-12:0/i-15:0) + Coenzyme A; catalysed by 1-Acyl-sn-glycerol-3-phosphate acyltransferase epsilon
4. Cytidine triphosphate + PA(i-12:0/i-15:0) => Pyrophosphate + CDP-DG(i-12:0/i-15:0); catalysed by Phosphatidate cytidylyltransferase 2
5. CDP-DG(i-12:0/i-15:0) + Glycerol 3-phosphate => PGP(i-12:0/i-15:0) + Cytidine monophosphate; catalysed by CDP-diacylglycerol--glycerol-3-phosphate 3-phosphatidyltransferase, mitochondrial